Pathway: Metabolic pathways - Enterobacteriaceae endosymbiont of Plateumaris pusilla (part 2 of 2)
KEGG pathway eep01100
Organism: Enterobacteriaceae endosymbiont of Plateumaris pusilla (Prokaryotes > Bacteria > Enterobacteria > unclassified Enterobacteriaceae)
The steps and any description are KEGG's general ones. This genome's genes are matched to them by orthology.

[Pimeloyl-ACP biosynthesis, BioC-BioH pathway, malonyl-ACP => pimeloyl-ACP (module M00572, partly present)]
(7) 3-Ketopimeloyl-[acp] methyl ester <=> 3-Hydroxypimeloyl-[acp] methyl ester. 3-Ketopimeloyl-[acp] methyl ester + NADPH + H+ <=> 3-Hydroxypimeloyl-[acp] methyl ester + NADP+ (R10120, EC 1.1.1.100). Catalysed by 3-oxoacyl-[acyl-carrier protein] reductase: fabG.
(8) 3-Hydroxypimeloyl-[acp] methyl ester <=> Enoylpimeloyl-[acp] methyl ester. Reaction R10121. No gene is listed for this step.
(9) Enoylpimeloyl-[acp] methyl ester <=> Pimeloyl-[acyl-carrier protein] methyl ester. Enoylpimeloyl-[acp] methyl ester + NADPH + H+ <=> Pimeloyl-[acyl-carrier protein] methyl ester + NADP+ (R10122, EC 1.3.1.10). Catalysed by enoyl-[acyl-carrier protein] reductase I: GJT83_00405.
(10) Pimeloyl-[acyl-carrier protein] methyl ester <=> Pimeloyl-[acyl-carrier protein]. Reaction R09725. No gene is listed for this step.

[Deoxyribonucleotide biosynthesis, ADP/GDP/CDP/UDP => dATP/dGTP/dCTP/dUTP (module M00053, partly present)]
(1) ADP <=> dADP. dADP + Thioredoxin disulfide + H2O <=> Thioredoxin + ADP (R02017, EC 1.17.4.1). Catalysed by ribonucleoside-diphosphate reductase alpha chain: nrdA (GJT83_02175); ribonucleoside-diphosphate reductase beta chain: nrdB (GJT83_02180).
(2) dADP <=> dATP. Reaction R01137. No gene is listed for this step.
(3) New starting compound: GDP <=> dGDP. dGDP + Thioredoxin disulfide + H2O <=> GDP + Thioredoxin (R02019, EC 1.17.4.1). Catalysed by ribonucleoside-diphosphate reductase alpha chain: nrdA; ribonucleoside-diphosphate reductase beta chain: nrdB.
(4) dGDP <=> dGTP. Reaction R01857. No gene is listed for this step.
(5) New starting compound: CDP <=> dCDP. dCDP + Thioredoxin disulfide + H2O <=> Thioredoxin + CDP (R02024, EC 1.17.4.1). Catalysed by ribonucleoside-diphosphate reductase alpha chain: nrdA; ribonucleoside-diphosphate reductase beta chain: nrdB.
(6) dCDP <=> dCTP. Reaction R02326. No gene is listed for this step.
(7) New starting compound: UDP <=> dUDP. dUDP + Thioredoxin disulfide + H2O <=> Thioredoxin + UDP (R02018, EC 1.17.4.1). Catalysed by ribonucleoside-diphosphate reductase alpha chain: nrdA; ribonucleoside-diphosphate reductase beta chain: nrdB.
(8) dUDP <=> dUTP. Reaction R02331. No gene is listed for this step.

[Adenine ribonucleotide biosynthesis, IMP => ADP,ATP (module M00049, partly present)]
(1) IMP <=> N6-(1,2-Dicarboxyethyl)-AMP. GTP + IMP + L-Aspartate <=> GDP + Orthophosphate + N6-(1,2-Dicarboxyethyl)-AMP (R01135, EC 6.3.4.4). Catalysed by adenylosuccinate synthase: GJT83_00910.
(2) N6-(1,2-Dicarboxyethyl)-AMP <=> AMP. N6-(1,2-Dicarboxyethyl)-AMP <=> Fumarate + AMP (R01083, EC 4.3.2.2). Catalysed by adenylosuccinate lyase: purB (GJT83_02300).
(3) AMP <=> ADP. ATP + AMP <=> 2 ADP (R00127, EC 2.7.4.3). Catalysed by adenylate kinase: GJT83_00290.
(4) ADP <=> ATP. Reaction R00331. No gene is listed for this step.

[ADP-LDmanHep biosynthesis, sedoheptulose-7P => ADP-LDmanHep (module M00064, partly present)]
(1) Sedoheptulose 7-phosphate <=> D-glycero-beta-D-manno-Heptose 7-phosphate (R05645, EC 5.3.1.28). Catalysed by D-sedoheptulose 7-phosphate isomerase: lpcA (GJT83_00995).
(2) D-glycero-beta-D-manno-Heptose 7-phosphate <=> D-glycero-beta-D-manno-Heptose 1,7-bisphosphate. ATP + D-glycero-beta-D-manno-Heptose 7-phosphate <=> ADP + D-glycero-beta-D-manno-Heptose 1,7-bisphosphate (R05646, EC 2.7.1.167). Catalysed by D-beta-D-heptose 7-phosphate kinase / D-beta-D-heptose 1-phosphate adenosyltransferase: rfaE1 (GJT83_01280).
(3) D-glycero-beta-D-manno-Heptose 1,7-bisphosphate <=> D-glycero-beta-D-manno-Heptose 1-phosphate. Reaction R05647. No gene is listed for this step.
(4) D-glycero-beta-D-manno-Heptose 1-phosphate <=> ADP-D-glycero-beta-D-manno-heptose. ATP + D-glycero-beta-D-manno-Heptose 1-phosphate <=> Diphosphate + ADP-D-glycero-beta-D-manno-heptose (R05644, EC 2.7.7.70). Catalysed by D-beta-D-heptose 7-phosphate kinase / D-beta-D-heptose 1-phosphate adenosyltransferase: rfaE1.
(5) ADP-D-glycero-beta-D-manno-heptose <=> ADP-L-glycero-beta-D-manno-heptose. Reaction R05176. No gene is listed for this step.

[C1-unit interconversion, prokaryotes (module M00140, partly present)]
(1) Tetrahydrofolate <=> 5,10-Methylenetetrahydrofolate. 5,10-Methylenetetrahydrofolate + Glycine + H2O <=> Tetrahydrofolate + L-Serine (R00945, EC 2.1.2.1). Catalysed by glycine hydroxymethyltransferase: GJT83_00245.
(2) 5,10-Methylenetetrahydrofolate <=> 5,10-Methenyltetrahydrofolate. 5,10-Methylenetetrahydrofolate + NADP+ <=> 5,10-Methenyltetrahydrofolate + NADPH (R01220, EC 1.5.1.5). Catalysed by methylenetetrahydrofolate dehydrogenase (NADP+) / methenyltetrahydrofolate cyclohydrolase: folD (GJT83_00070).
(3) 5,10-Methenyltetrahydrofolate <=> 10-Formyltetrahydrofolate. 5,10-Methenyltetrahydrofolate + H2O <=> 10-Formyltetrahydrofolate + H+ (R01655, EC 3.5.4.9). Catalysed by methylenetetrahydrofolate dehydrogenase (NADP+) / methenyltetrahydrofolate cyclohydrolase: folD.
(4) 10-Formyltetrahydrofolate <=> Tetrahydrofolate. Reaction R00943. No gene is listed for this step.

[Isoleucine biosynthesis, pyruvate => 2-oxobutanoate (module M00535, partly present)]
(1) Pyruvate <=> (R)-2-Methylmalate. Reaction R07399. No gene is listed for this step.
(2) (R)-2-Methylmalate <=> 2-Methylmaleate. (R)-2-Methylmalate <=> 2-Methylmaleate + H2O (R03896, EC 4.2.1.35). Catalysed by 3-isopropylmalate/(R)-2-methylmalate dehydratase large subunit: leuC; 3-isopropylmalate/(R)-2-methylmalate dehydratase small subunit: leuD.
(3) 2-Methylmaleate <=> D-erythro-3-Methylmalate. 2-Methylmaleate + H2O <=> D-erythro-3-Methylmalate (R03898, EC 4.2.1.35). Catalysed by 3-isopropylmalate/(R)-2-methylmalate dehydratase large subunit: leuC; 3-isopropylmalate/(R)-2-methylmalate dehydratase small subunit: leuD.
(4) D-erythro-3-Methylmalate <=> 2-Oxobutanoate. 2-Oxobutanoate + CO2 + NADH + H+ <=> D-erythro-3-Methylmalate + NAD+ (R00994, EC 1.1.1.85). Catalysed by 3-isopropylmalate dehydrogenase: leuB.

[Phenylalanine biosynthesis, chorismate => phenylpyruvate => phenylalanine (module M00024, partly present)]
(1) Chorismate <=> Prephenate (R01715, EC 5.4.99.5). Catalysed by chorismate mutase / prephenate dehydratase: GJT83_02455; chorismate mutase / prephenate dehydrogenase: tyrA (GJT83_02055).
(2) Prephenate <=> Phenylpyruvate. Prephenate <=> Phenylpyruvate + H2O + CO2 (R01373, EC 4.2.1.51). Catalysed by chorismate mutase / prephenate dehydratase: GJT83_02455.
(3) Phenylpyruvate <=> L-Phenylalanine. Reaction R00694. No gene is listed for this step.

[Further reactions]
  Malonyl-CoA + Acyl-carrier protein <=> Malonyl-[acyl-carrier protein]. Malonyl-CoA + Acyl-carrier protein <=> CoA + Malonyl-[acyl-carrier protein] (R01626, EC 2.3.1.39). Catalysed by [acyl-carrier-protein] S-malonyltransferase: fabD (GJT83_00435).
  L-Methionine <=> S-Adenosyl-L-methionine. Orthophosphate + Diphosphate + S-Adenosyl-L-methionine <=> ATP + L-Methionine + H2O (R00177, EC 2.5.1.6). Catalysed by S-adenosylmethionine synthetase: metK (GJT83_00700).
  1-(5'-Phosphoribosyl)-5-amino-4-(N-succinocarboxamide)-imidazole <=> 1-(5'-Phosphoribosyl)-5-amino-4-imidazolecarboxamide. 1-(5'-Phosphoribosyl)-5-amino-4-(N-succinocarboxamide)-imidazole <=> Fumarate + 1-(5'-Phosphoribosyl)-5-amino-4-imidazolecarboxamide (R04559, EC 4.3.2.2). Catalysed by adenylosuccinate lyase: purB.
  1-(5'-Phosphoribosyl)-5-amino-4-imidazolecarboxamide <=> 1-(5'-Phosphoribosyl)-5-formamido-4-imidazolecarboxamide. 10-Formyltetrahydrofolate + 1-(5'-Phosphoribosyl)-5-amino-4-imidazolecarboxamide <=> Tetrahydrofolate + 1-(5'-Phosphoribosyl)-5-formamido-4-imidazolecarboxamide (R04560, EC 2.1.2.3). Catalysed by phosphoribosylaminoimidazolecarboxamide formyltransferase / IMP cyclohydrolase: purH (GJT83_01030).
  1-(5'-Phosphoribosyl)-5-formamido-4-imidazolecarboxamide <=> IMP. IMP + H2O <=> 1-(5'-Phosphoribosyl)-5-formamido-4-imidazolecarboxamide (R01127, EC 3.5.4.10). Catalysed by phosphoribosylaminoimidazolecarboxamide formyltransferase / IMP cyclohydrolase: purH.
  alpha-D-Glucose 6-phosphate <=> beta-D-Glucose 6-phosphate (R02739, EC 5.3.1.9). Catalysed by glucose-6-phosphate isomerase: GJT83_01640.
  L-Glutamate <=> L-Glutamyl-tRNA(Glu). tRNA(Glu) + L-Glutamate + ATP <=> L-Glutamyl-tRNA(Glu) + Diphosphate + AMP (R05578, EC 6.1.1.17). Catalysed by glutamyl-tRNA synthetase: gltX (GJT83_00095).
  Glycine <=> Ammonia. Glycine + Tetrahydrofolate + NAD+ <=> 5,10-Methylenetetrahydrofolate + Ammonia + CO2 + NADH + H+ (R01221, EC 1.4.1.27). Catalysed by dihydrolipoyl dehydrogenase: lpdA (GJT83_01130).
  L-Leucine <=> 4-Methyl-2-oxopentanoate. L-Leucine + 2-Oxoglutarate <=> 4-Methyl-2-oxopentanoate + L-Glutamate (R01090, EC 2.6.1.42). Catalysed by branched-chain amino acid aminotransferase: GJT83_01010.
  Enzyme N6-(dihydrolipoyl)lysine <=> Enzyme N6-(lipoyl)lysine. Enzyme N6-(dihydrolipoyl)lysine + NAD+ <=> Enzyme N6-(lipoyl)lysine + NADH + H+ (R07618, EC 1.8.1.4). Catalysed by dihydrolipoyl dehydrogenase: lpdA.
  1-Deoxy-D-xylulose 5-phosphate <=> 2-C-Methyl-D-erythritol 4-phosphate. 2-C-Methyl-D-erythritol 4-phosphate + NADP+ <=> 1-Deoxy-D-xylulose 5-phosphate + NADPH + H+ (R05688, EC 1.1.1.267). Catalysed by 1-deoxy-D-xylulose-5-phosphate reductoisomerase: dxr (GJT83_01215).
  Anthraniloyl-CoA <=> 2-Methylquinolin-4-ol. Anthraniloyl-CoA + 2 Malonyl-CoA <=> 2-Methylquinolin-4-ol + 3 CO2 + 3 CoA (R12049, EC 2.3.1.-). Catalysed by acyl carrier protein: acpP (GJT83_00445).
  Indoleglycerol phosphate <=> Indole. Indoleglycerol phosphate <=> Indole + D-Glyceraldehyde 3-phosphate (R02340, EC 4.2.1.20). Catalysed by tryptophan synthase alpha chain: trpA; tryptophan synthase beta chain: trpB.
  5,10-Methylenetetrahydrofolate <=> 5-Methyltetrahydrofolate. 5-Methyltetrahydrofolate + NAD+ <=> 5,10-Methylenetetrahydrofolate + NADH + H+ (R07168, EC 1.5.1.54). Catalysed by methylenetetrahydrofolate reductase (NADH): metF (GJT83_01855).
  2-Oxo-3-hydroxy-4-phosphobutanoate <=> O-Phospho-4-hydroxy-L-threonine. O-Phospho-4-hydroxy-L-threonine + 2-Oxoglutarate <=> 2-Oxo-3-hydroxy-4-phosphobutanoate + L-Glutamate (R05085, EC 2.6.1.52). Catalysed by phosphoserine aminotransferase: serC (GJT83_01575).
  L-Glutamine <=> Carbamoyl phosphate. 2 ATP + L-Glutamine + HCO3- + H2O <=> 2 ADP + Orthophosphate + L-Glutamate + Carbamoyl phosphate (R00575, EC 6.3.5.5). Catalysed by carbamoyl-phosphate synthase large subunit: carB (GJT83_00985); carbamoyl-phosphate synthase small subunit: carA (GJT83_00990).
  dTMP <=> dTDP. ATP + dTMP <=> ADP + dTDP (R02094, EC 2.7.4.9). Catalysed by dTMP kinase: GJT83_00455.
  UDP-N-acetyl-alpha-D-glucosamine <=> UDP-N-acetyl-3-(1-carboxyvinyl)-D-glucosamine. Phosphoenolpyruvate + UDP-N-acetyl-alpha-D-glucosamine <=> UDP-N-acetyl-3-(1-carboxyvinyl)-D-glucosamine + Orthophosphate (R00660, EC 2.5.1.7). Catalysed by UDP-N-acetylglucosamine 1-carboxyvinyltransferase: murA (GJT83_02425).
  UDP-N-acetyl-3-(1-carboxyvinyl)-D-glucosamine <=> UDP-N-acetylmuramate. UDP-N-acetylmuramate + NAD+ <=> UDP-N-acetyl-3-(1-carboxyvinyl)-D-glucosamine + NADH + H+ (R03191, EC 1.3.1.98). Catalysed by UDP-N-acetylmuramate dehydrogenase: murB (GJT83_00025).
  UDP-N-acetyl-3-(1-carboxyvinyl)-D-glucosamine <=> UDP-N-acetylmuramate. UDP-N-acetylmuramate + NADP+ <=> UDP-N-acetyl-3-(1-carboxyvinyl)-D-glucosamine + NADPH + H+ (R03192, EC 1.3.1.98). Catalysed by UDP-N-acetylmuramate dehydrogenase: murB.
  Carbamoyl phosphate <=> L-Citrulline. Carbamoyl phosphate + L-Ornithine <=> Orthophosphate + L-Citrulline (R01398, EC 2.1.3.3). Catalysed by ornithine carbamoyltransferase: argF (GJT83_00785).
  O-Phospho-L-homoserine <=> L-Threonine. O-Phospho-L-homoserine + H2O <=> L-Threonine + Orthophosphate (R01466, EC 4.2.3.1). Catalysed by threonine synthase: thrC (GJT83_02030).
  GMP <=> GDP. ATP + GMP <=> ADP + GDP (R00332, EC 2.7.4.8). Catalysed by guanylate kinase: GJT83_02360.
  UMP <=> UDP. ATP + UMP <=> ADP + UDP (R00158, EC 2.7.4.22). Catalysed by uridylate kinase: pyrH (GJT83_01225).
  1D-myo-Inositol 3-phosphate <=> myo-Inositol. 1D-myo-Inositol 3-phosphate + H2O <=> myo-Inositol + Orthophosphate (R01187, EC 3.1.3.25). Catalysed by myo-inositol-1(or 4)-monophosphatase: GJT83_01165.
  Dihydrolipoylprotein <=> Lipoylprotein. Dihydrolipoylprotein + NAD+ <=> Lipoylprotein + NADH + H+ (R03815, EC 1.8.1.4). Catalysed by dihydrolipoyl dehydrogenase: lpdA.
  Sedoheptulose 7-phosphate <=> D-glycero-alpha-D-manno-Heptose 7-phosphate (R09769, EC 5.3.1.28). Catalysed by D-sedoheptulose 7-phosphate isomerase: lpcA.
  3-Phosphonooxypyruvate <=> O-Phospho-L-serine. O-Phospho-L-serine + 2-Oxoglutarate <=> 3-Phosphonooxypyruvate + L-Glutamate (R04173, EC 2.6.1.52). Catalysed by phosphoserine aminotransferase: serC.
  Prephenate <=> 3-(4-Hydroxyphenyl)pyruvate. Prephenate + NAD+ <=> 3-(4-Hydroxyphenyl)pyruvate + CO2 + NADH + H+ (R01728, EC 1.3.1.12). Catalysed by chorismate mutase / prephenate dehydrogenase: tyrA.
  L-Arogenate <=> L-Phenylalanine. L-Arogenate <=> L-Phenylalanine + H2O + CO2 (R00691, EC 4.2.1.51). Catalysed by chorismate mutase / prephenate dehydratase: GJT83_02455.
  Ubiquinone + NADH + H+ => Ubiquinol + NAD+. Ubiquinone + NADH + H+ + 4 H+ <=> Ubiquinol + NAD+ + 4 H+ (R11945, EC 7.1.1.2). Catalysed by NADH-quinone oxidoreductase subunit A: GJT83_02025; NADH-quinone oxidoreductase subunit B: GJT83_02020; NADH-quinone oxidoreductase subunit E: nuoE (GJT83_02010); NADH-quinone oxidoreductase subunit F: nuoF (GJT83_02005); NADH-quinone oxidoreductase subunit G: nuoG (GJT83_02000); NADH-quinone oxidoreductase subunit H: nuoH (GJT83_01995); NADH-quinone oxidoreductase subunit I: nuoI (GJT83_01990); NADH-quinone oxidoreductase subunit J: GJT83_01985; NADH-quinone oxidoreductase subunit K: nuoK (GJT83_01980); NADH-quinone oxidoreductase subunit L: nuoL (GJT83_01975); NADH-quinone oxidoreductase subunit M: nuoM (GJT83_01970); NADH-quinone oxidoreductase subunit N: nuoN (GJT83_01965); NADH-quinone oxidoreductase subunit C/D: nuoC (GJT83_02015).
  D-Ribose 5-phosphate <=> 5-Phospho-alpha-D-ribose 1-diphosphate. ATP + D-Ribose 5-phosphate <=> AMP + 5-Phospho-alpha-D-ribose 1-diphosphate (R01049, EC 2.7.6.1). Catalysed by ribose-phosphate pyrophosphokinase: prs (GJT83_00535).
  2-Oxoadipate <=> Glutaryl-CoA. 2-Oxoadipate + CoA + NAD+ <=> Glutaryl-CoA + CO2 + NADH + H+ (R01933, EC 1.2.1.-). Catalysed by dihydrolipoyl dehydrogenase: lpdA; 2-oxoglutarate dehydrogenase E2 component (dihydrolipoamide succinyltransferase): sucB (GJT83_01095).
  Malonyl-[acyl-carrier protein] + Hexadecanoyl-[acp] <=> 3-Oxostearoyl-[acp]. Hexadecanoyl-[acp] + Malonyl-[acyl-carrier protein] <=> 3-Oxostearoyl-[acp] + Acyl-carrier protein + CO2 (R07762, EC 2.3.1.179). Catalysed by 3-oxoacyl-[acyl-carrier-protein] synthase II: fabF.
  3-Oxostearoyl-[acp] <=> (3R)-3-Hydroxyoctadecanoyl-[acyl-carrier protein]. 3-Oxostearoyl-[acp] + NADPH + H+ <=> (3R)-3-Hydroxyoctadecanoyl-[acyl-carrier protein] + NADP+ (R07763, EC 1.1.1.100). Catalysed by 3-oxoacyl-[acyl-carrier protein] reductase: fabG.
  (2E)-Octadecenoyl-[acp] <=> Octadecanoyl-[acyl-carrier protein]. (2E)-Octadecenoyl-[acp] + NADH + H+ <=> Octadecanoyl-[acyl-carrier protein] + NAD+ (R07765, EC 1.3.1.9). Catalysed by enoyl-[acyl-carrier protein] reductase I: GJT83_00405.
  CoA <=> Acyl-carrier protein. CoA + Apo-[acyl-carrier protein] <=> Adenosine 3',5'-bisphosphate + Acyl-carrier protein (R01625, EC 2.7.8.7). Catalysed by holo-[acyl-carrier protein] synthase: GJT83_00875.
  Propanoyl-CoA <=> Propanoyl phosphate. Propanoyl-CoA + Orthophosphate <=> Propanoyl phosphate + CoA (R00921, EC 2.3.1.8). Catalysed by phosphate acetyltransferase: GJT83_00355.
  L-Glutamate <=> L-Glutamine. L-Glutamine + H2O <=> L-Glutamate + Ammonia (R00256, EC 6.3.5.5). Catalysed by carbamoyl-phosphate synthase large subunit: carB; carbamoyl-phosphate synthase small subunit: carA.
  L-Glutamate <=> D-Glutamate (R00260, EC 5.1.1.3). Catalysed by glutamate racemase: murI (GJT83_01895).
  Pyruvate <=> Acetyl-CoA. Pyruvate + CoA + NAD+ <=> Acetyl-CoA + CO2 + NADH + H+ (R00209, EC 1.2.1.104). Catalysed by pyruvate dehydrogenase E1 component: aceE (GJT83_01120); dihydrolipoyl dehydrogenase: lpdA; pyruvate dehydrogenase E2 component (dihydrolipoyllysine-residue acetyltransferase): GJT83_01125.
  Pyruvate <=> L-Cysteine. L-Cysteine + H2O <=> Hydrogen sulfide + Pyruvate + Ammonia (R00782, EC 4.4.1.13). Catalysed by cysteine-S-conjugate beta-lyase: GJT83_02285.
  L-Cystine <=> Thiocysteine. L-Cystine + H2O <=> Pyruvate + Ammonia + Thiocysteine (R02408, EC 4.4.1.13). Catalysed by cysteine-S-conjugate beta-lyase: GJT83_02285.
  D-Alanine <=> D-Alanyl-D-alanine. ATP + 2 D-Alanine <=> ADP + Orthophosphate + D-Alanyl-D-alanine (R01150, EC 6.3.2.4). Catalysed by D-alanine-D-alanine ligase: GJT83_00750.
  L-Cysteine + [Enzyme]-cysteine <=> [Enzyme]-S-sulfanylcysteine. [Enzyme]-cysteine + L-Cysteine <=> [Enzyme]-S-sulfanylcysteine + L-Alanine (R07460, EC 2.8.1.7). Catalysed by cysteine desulfurase: GJT83_01900.
  Phosphoenolpyruvate <=> Pyruvate. Nucleoside triphosphate + Pyruvate <=> NDP + Phosphoenolpyruvate (R02320, EC 2.7.1.40). Catalysed by pyruvate kinase: pykF.
  2-Oxoglutarate <=> Succinyl-CoA. 2-Oxoglutarate + CoA + NAD+ <=> Succinyl-CoA + CO2 + NADH + H+ (R08549, EC 1.2.1.105). Catalysed by 2-oxoglutarate dehydrogenase E1 component: GJT83_01090; dihydrolipoyl dehydrogenase: lpdA; 2-oxoglutarate dehydrogenase E2 component (dihydrolipoamide succinyltransferase): sucB.
  GDP <=> GTP. GTP + Pyruvate <=> GDP + Phosphoenolpyruvate (R00430, EC 2.7.1.40). Catalysed by pyruvate kinase: pykF.
  Folinic acid <=> 5,10-Methenyltetrahydrofolate. ATP + Folinic acid + H+ <=> ADP + Orthophosphate + 5,10-Methenyltetrahydrofolate (R02301, EC 6.3.3.2). Catalysed by 5-formyltetrahydrofolate cyclo-ligase: GJT83_02255.
  Tetrahydrofolate <=> 10-Formyltetrahydrofolate. L-Methionyl-tRNA + 10-Formyltetrahydrofolate <=> Tetrahydrofolate + N-Formylmethionyl-tRNA (R03940, EC 2.1.2.9). Catalysed by methionyl-tRNA formyltransferase: GJT83_01355.
  P1,P4-Bis(5'-adenosyl)tetraphosphate <=> ADP. P1,P4-Bis(5'-adenosyl)tetraphosphate + H2O <=> 2 ADP (R00125, EC 3.6.1.41). Catalysed by bis(5'-nucleosyl)-tetraphosphatase (symmetrical): GJT83_00850.
  dATP <=> dADP. dATP + Pyruvate <=> dADP + Phosphoenolpyruvate (R01138, EC 2.7.1.40). Catalysed by pyruvate kinase: pykF.
  dADP <=> dAMP. ATP + dAMP <=> ADP + dADP (R01547, EC 2.7.4.3). Catalysed by adenylate kinase: GJT83_00290.
  Dimethylallyl diphosphate <=> tRNA containing 6-isopentenyladenosine. Dimethylallyl diphosphate + tRNA adenine <=> Diphosphate + tRNA containing 6-isopentenyladenosine (R01122, EC 2.5.1.75). Catalysed by tRNA dimethylallyltransferase: miaA (GJT83_00925).
  D-Fructose 1-phosphate <=> Glycerone phosphate. D-Fructose 1-phosphate <=> Glycerone phosphate + D-Glyceraldehyde (R02568, EC 4.1.2.13). Catalysed by fructose-bisphosphate aldolase, class II: fbaA.
  alpha-D-Glucose 6-phosphate <=> alpha-D-Glucose. Protein N(pi)-phospho-L-histidine + D-Glucose <=> Protein histidine + alpha-D-Glucose 6-phosphate (R02738, EC 2.7.1.199). Catalysed by sugar PTS system EIIA component: GJT83_02270; glucose PTS system EIICB or EIICBA component: ptsG (GJT83_00465).
  dUDP <=> dUMP. ATP + dUMP <=> ADP + dUDP (R02098, EC 2.7.4.9). Catalysed by dTMP kinase: GJT83_00455.
  L-Serine <=> 5,10-Methylenetetrahydromethanopterin. L-Serine + 5,6,7,8-Tetrahydromethanopterin <=> 5,10-Methylenetetrahydromethanopterin + Glycine + H2O (R09099, EC 2.1.2.1). Catalysed by glycine hydroxymethyltransferase: GJT83_00245.
  Thiamin diphosphate <=> Thiamin triphosphate. Thiamin diphosphate + ADP <=> Thiamin triphosphate + AMP (R11319, EC 2.7.4.3). Catalysed by adenylate kinase: GJT83_00290.
  Inositol 1-phosphate <=> myo-Inositol. Inositol 1-phosphate + H2O <=> myo-Inositol + Orthophosphate (R01185, EC 3.1.3.25). Catalysed by myo-inositol-1(or 4)-monophosphatase: GJT83_01165.
  Links Ubiquinol and Ubiquinone. 2 Ubiquinol + Oxygen + 4 H+ <=> 2 Ubiquinone + 2 H2O + 4 H+ (R11325, EC 7.1.1.7). Catalysed by cytochrome bd ubiquinol oxidase subunit I: GJT83_01100; cytochrome bd ubiquinol oxidase subunit II: cydB (GJT83_01105).
  meso-2,6-Diaminoheptanedioate <=> UDP-N-acetylmuramoyl-L-alanyl-gamma-D-glutamyl-meso-2,6-diaminopimelate. ATP + UDP-N-acetylmuramoyl-L-alanyl-D-glutamate + meso-2,6-Diaminoheptanedioate <=> ADP + Orthophosphate + UDP-N-acetylmuramoyl-L-alanyl-gamma-D-glutamyl-meso-2,6-diaminopimelate (R02788, EC 6.3.2.13). Catalysed by UDP-N-acetylmuramoyl-L-alanyl-D-glutamate--2,6-diaminopimelate ligase: murE (GJT83_00720).
  UDP-N-acetylmuramoyl-L-alanyl-gamma-D-glutamyl-meso-2,6-diaminopimelate <=> UDP-N-acetylmuramoyl-L-alanyl-D-glutamyl-6-carboxy-L-lysyl-D-alanyl-D-alanine. ATP + UDP-N-acetylmuramoyl-L-alanyl-gamma-D-glutamyl-meso-2,6-diaminopimelate + D-Alanyl-D-alanine <=> ADP + Orthophosphate + UDP-N-acetylmuramoyl-L-alanyl-D-glutamyl-6-carboxy-L-lysyl-D-alanyl-D-alanine (R04617, EC 6.3.2.10). Catalysed by UDP-N-acetylmuramoyl-tripeptide--D-alanyl-D-alanine ligase: murF (GJT83_00725).
  UDP-N-acetylmuramoyl-L-alanyl-D-glutamyl-6-carboxy-L-lysyl-D-alanyl-D-alanine <=> Undecaprenyl-diphospho-N-acetylmuramoyl-L-alanyl-D-glutamyl-meso-2,6-diaminopimeloyl-D-alanyl-D-alanine. UDP-N-acetylmuramoyl-L-alanyl-D-glutamyl-6-carboxy-L-lysyl-D-alanyl-D-alanine + di-trans,poly-cis-Undecaprenyl phosphate <=> UMP + Undecaprenyl-diphospho-N-acetylmuramoyl-L-alanyl-D-glutamyl-meso-2,6-diaminopimeloyl-D-alanyl-D-alanine (R05630, EC 2.7.8.13). Catalysed by phospho-N-acetylmuramoyl-pentapeptide-transferase: GJT83_00730.
  Undecaprenyl-diphospho-N-acetylmuramoyl-L-alanyl-D-glutamyl-meso-2,6-diaminopimeloyl-D-alanyl-D-alanine <=> Undecaprenyl-diphospho-N-acetylmuramoyl-(N-acetylglucosamine)-L-alanyl-D-glutamyl-meso-2,6-diaminopimeloyl-D-alanyl-D-alanine. Undecaprenyl-diphospho-N-acetylmuramoyl-L-alanyl-D-glutamyl-meso-2,6-diaminopimeloyl-D-alanyl-D-alanine + UDP-N-acetyl-alpha-D-glucosamine <=> Undecaprenyl-diphospho-N-acetylmuramoyl-(N-acetylglucosamine)-L-alanyl-D-glutamyl-meso-2,6-diaminopimeloyl-D-alanyl-D-alanine + UDP (R05032, EC 2.4.1.227). Catalysed by UDP-N-acetylglucosamine--N-acetylmuramyl-(pentapeptide) pyrophosphoryl-undecaprenol N-acetylglucosamine transferase: murG (GJT83_00740).
  O-Succinyl-L-homoserine <=> 2-Oxobutanoate. O-Succinyl-L-homoserine + H2O <=> 2-Oxobutanoate + Succinate + Ammonia (R00999, EC 2.5.1.48). Catalysed by cystathionine gamma-synthase: metB.
  O-Succinyl-L-homoserine <=> L-Homocysteine. O-Succinyl-L-homoserine + Hydrogen sulfide <=> L-Homocysteine + Succinate (R01288, EC 2.5.1.48). Catalysed by cystathionine gamma-synthase: metB.
  NAD+ <=> NADP+. NADPH + NAD+ + H+ <=> NADP+ + NADH + H+ (R13176, EC 7.1.1.1). Catalysed by proton-translocating NAD(P)+ transhydrogenase subunit alpha: GJT83_00410; proton-translocating NAD(P)+ transhydrogenase subunit beta: pntB (GJT83_00415).
  dGDP <=> dGTP. dGTP + Pyruvate <=> dGDP + Phosphoenolpyruvate (R01858, EC 2.7.1.40). Catalysed by pyruvate kinase: pykF.
  dGDP <=> dGMP. ATP + dGMP <=> ADP + dGDP (R02090, EC 2.7.4.8). Catalysed by guanylate kinase: GJT83_02360.
  L-Alanine <=> D-Alanine (R00401, EC 5.1.1.1). Catalysed by alanine racemase: alr (GJT83_00105).
  Indole <=> L-Tryptophan. L-Serine + Indole <=> L-Tryptophan + H2O (R00674, EC 4.2.1.20). Catalysed by tryptophan synthase alpha chain: trpA; tryptophan synthase beta chain: trpB.
  Propanoate <=> Propanoyl phosphate. ATP + Propanoate <=> ADP + Propanoyl phosphate (R01353, EC 2.7.2.1). Catalysed by acetate kinase: GJT83_00360.
  D-Tagatose 6-phosphate <=> D-Tagatose 1,6-bisphosphate. D-Tagatose 6-phosphate + ATP <=> D-Tagatose 1,6-bisphosphate + ADP (R03236, EC 2.7.1.11). Catalysed by 6-phosphofructokinase 1: pfkA.
  D-Tagatose 6-phosphate <=> D-Tagatose 1,6-bisphosphate. CTP + D-Tagatose 6-phosphate <=> CDP + D-Tagatose 1,6-bisphosphate (R03237, EC 2.7.1.11). Catalysed by 6-phosphofructokinase 1: pfkA.
  D-Tagatose 6-phosphate <=> D-Tagatose 1,6-bisphosphate. UTP + D-Tagatose 6-phosphate <=> UDP + D-Tagatose 1,6-bisphosphate (R03238, EC 2.7.1.11). Catalysed by 6-phosphofructokinase 1: pfkA.
  D-Tagatose 6-phosphate <=> D-Tagatose 1,6-bisphosphate. ITP + D-Tagatose 6-phosphate <=> IDP + D-Tagatose 1,6-bisphosphate (R03239, EC 2.7.1.11). Catalysed by 6-phosphofructokinase 1: pfkA.
  myo-Inositol 4-phosphate <=> myo-Inositol. myo-Inositol 4-phosphate + H2O <=> myo-Inositol + Orthophosphate (R01186, EC 3.1.3.25). Catalysed by myo-inositol-1(or 4)-monophosphatase: GJT83_01165.
  D-Glucose 6-phosphate <=> D-Fructose 6-phosphate (R00771, EC 5.3.1.9). Catalysed by glucose-6-phosphate isomerase: GJT83_01640.
  Cys-Gly <=> Glycine + L-Cysteine. Cys-Gly + H2O <=> L-Cysteine + Glycine (R00899, EC 3.4.11.1). Catalysed by leucyl aminopeptidase: GJT83_00775.
  R-S-Cysteinylglycine <=> S-Substituted L-cysteine. R-S-Cysteinylglycine + H2O <=> S-Substituted L-cysteine + Glycine (R04951, EC 3.4.11.1). Catalysed by leucyl aminopeptidase: GJT83_00775.
  Acyl-[acyl-carrier protein] <=> trans-2,3-Dehydroacyl-[acyl-carrier protein]. Acyl-[acyl-carrier protein] + NADP+ <=> trans-2,3-Dehydroacyl-[acyl-carrier protein] + NADPH + H+ (R01404, EC 1.3.1.10). Catalysed by enoyl-[acyl-carrier protein] reductase I: GJT83_00405.
  (R)-S-Lactoylglutathione <=> (R)-Lactate. (R)-S-Lactoylglutathione + H2O <=> Glutathione + (R)-Lactate (R01736, EC 3.1.2.6). Catalysed by hydroxyacylglutathione hydrolase: GJT83_01555.
  O-Acetyl-L-homoserine <=> L-Homoserine. Acetyl-CoA + L-Homoserine <=> CoA + O-Acetyl-L-homoserine (R01776, EC 2.3.1.31). Catalysed by homoserine O-succinyltransferase/O-acetyltransferase: metA.
  O-Acetyl-L-homoserine <=> L-Homocysteine. O-Acetyl-L-homoserine + Thiosulfate + Thioredoxin + H+ <=> L-Homocysteine + Sulfite + Thioredoxin disulfide + Acetate (R02026). Catalysed by cystathionine gamma-synthase: metB.
  beta-D-Fructose 6-phosphate <=> alpha-D-Glucose 6-phosphate. alpha-D-Glucose 6-phosphate <=> beta-D-Fructose 6-phosphate (R02740, EC 5.3.1.9). Catalysed by glucose-6-phosphate isomerase: GJT83_01640.
  3-Oxoacyl-[acyl-carrier protein] <=> (3R)-3-Hydroxyacyl-[acyl-carrier protein]. (3R)-3-Hydroxyacyl-[acyl-carrier protein] + NADP+ <=> 3-Oxoacyl-[acyl-carrier protein] + NADPH + H+ (R02767, EC 1.1.1.100). Catalysed by 3-oxoacyl-[acyl-carrier protein] reductase: fabG.
  (3R)-3-Hydroxyacyl-[acyl-carrier protein] <=> trans-2,3-Dehydroacyl-[acyl-carrier protein]. (3R)-3-Hydroxyacyl-[acyl-carrier protein] <=> trans-2,3-Dehydroacyl-[acyl-carrier protein] + H2O (R10208, EC 4.2.1.59). Catalysed by 3-hydroxyacyl-[acyl-carrier protein] dehydratase / trans-2-decenoyl-[acyl-carrier protein] isomerase: fabA.
  UDP-N-acetylmuramoyl-L-alanine <=> UDP-N-acetylmuramoyl-L-alanyl-D-glutamate. ATP + UDP-N-acetylmuramoyl-L-alanine + D-Glutamate <=> ADP + Orthophosphate + UDP-N-acetylmuramoyl-L-alanyl-D-glutamate (R02783, EC 6.3.2.9). Catalysed by UDP-N-acetylmuramoylalanine--D-glutamate ligase: murD (GJT83_00735).
  UDP-N-acetylmuramoyl-L-alanyl-gamma-D-glutamyl-L-lysine <=> UDPMurNAc(oyl-L-Ala-D-gamma-Glu-L-Lys-D-Ala-D-Ala). ATP + UDP-N-acetylmuramoyl-L-alanyl-gamma-D-glutamyl-L-lysine + D-Alanyl-D-alanine <=> ADP + Orthophosphate + UDPMurNAc(oyl-L-Ala-D-gamma-Glu-L-Lys-D-Ala-D-Ala) (R04573, EC 6.3.2.10). Catalysed by UDP-N-acetylmuramoyl-tripeptide--D-alanyl-D-alanine ligase: murF.
  UDPMurNAc(oyl-L-Ala-D-gamma-Glu-L-Lys-D-Ala-D-Ala) <=> MurAc(oyl-L-Ala-D-gamma-Glu-L-Lys-D-Ala-D-Ala)-diphospho-undecaprenol. UDPMurNAc(oyl-L-Ala-D-gamma-Glu-L-Lys-D-Ala-D-Ala) + di-trans,poly-cis-Undecaprenyl phosphate <=> UMP + MurAc(oyl-L-Ala-D-gamma-Glu-L-Lys-D-Ala-D-Ala)-diphospho-undecaprenol (R05629, EC 2.7.8.13). Catalysed by phospho-N-acetylmuramoyl-pentapeptide-transferase: GJT83_00730.
  MurAc(oyl-L-Ala-D-gamma-Glu-L-Lys-D-Ala-D-Ala)-diphospho-undecaprenol <=> Undecaprenyl-diphospho-N-acetylmuramoyl-(N-acetylglucosamine)-L-alanyl-gamma-D-glutamyl-L-lysyl-D-alanyl-D-alanine. MurAc(oyl-L-Ala-D-gamma-Glu-L-Lys-D-Ala-D-Ala)-diphospho-undecaprenol + UDP-N-acetyl-alpha-D-glucosamine <=> Undecaprenyl-diphospho-N-acetylmuramoyl-(N-acetylglucosamine)-L-alanyl-gamma-D-glutamyl-L-lysyl-D-alanyl-D-alanine + UDP (R05662, EC 2.4.1.227). Catalysed by UDP-N-acetylglucosamine--N-acetylmuramyl-(pentapeptide) pyrophosphoryl-undecaprenol N-acetylglucosamine transferase: murG.
  UDP-N-acetylmuramoyl-L-alanine <=> UDP-N-acetylmuramate. ATP + UDP-N-acetylmuramate + L-Alanine <=> ADP + Orthophosphate + UDP-N-acetylmuramoyl-L-alanine (R03193, EC 6.3.2.8). Catalysed by UDP-N-acetylmuramate--alanine ligase: GJT83_00745.
  O-Acetyl-L-homoserine <=> L-Cystathionine. O-Acetyl-L-homoserine + L-Cysteine <=> L-Cystathionine + Acetate (R03217, EC 2.5.1.48). Catalysed by cystathionine gamma-synthase: metB.
  Carbamate <=> Carbamoyl phosphate. ATP + Carbamate <=> ADP + Carbamoyl phosphate (R01395, EC 6.3.5.5). Catalysed by carbamoyl-phosphate synthase large subunit: carB; carbamoyl-phosphate synthase small subunit: carA.
  L-Selenocysteine <=> L-Alanine + Hydrogen selenide. L-Selenocysteine + Reduced acceptor <=> Hydrogen selenide + L-Alanine + Acceptor (R03599, EC 4.4.1.16). Catalysed by cysteine desulfurase / selenocysteine lyase: sufS (GJT83_01915).
  Glutaminyl-tRNA <=> L-Glutamine. ATP + L-Glutamine + tRNA(Gln) <=> AMP + Diphosphate + Glutaminyl-tRNA (R03652, EC 6.1.1.18). Catalysed by glutaminyl-tRNA synthetase: glnS (GJT83_01625).
  L-Selenocysteine <=> L-Selenocystathionine. O-Phosphorylhomoserine + L-Selenocysteine <=> L-Selenocystathionine + Orthophosphate (R04944, EC 2.5.1.48). Catalysed by cystathionine gamma-synthase: metB.
  L-Selenocystathionine <=> Selenohomocysteine. L-Selenocystathionine + H2O <=> Selenohomocysteine + Ammonia + Pyruvate (R04941, EC 4.4.1.13). Catalysed by cysteine-S-conjugate beta-lyase: GJT83_02285.
  Selenohomocysteine <=> L-Selenomethionine. Selenohomocysteine + 5-Methyltetrahydropteroyltri-L-glutamate <=> L-Selenomethionine + Tetrahydropteroyltri-L-glutamate (R09365, EC 2.1.1.14). Catalysed by 5-methyltetrahydropteroyltriglutamate--homocysteine methyltransferase: metE.
  L-Selenomethionine <=> Selenomethionyl-tRNA(Met). ATP + L-Selenomethionine + tRNA(Met) <=> AMP + Diphosphate + Selenomethionyl-tRNA(Met) (R04773, EC 6.1.1.10). Catalysed by methionyl-tRNA synthetase: GJT83_00130.
  L-Selenocysteine <=> L-Selenocystathionine. O-Succinyl-L-homoserine + L-Selenocysteine <=> L-Selenocystathionine + Succinate (R04946, EC 2.5.1.48). Catalysed by cystathionine gamma-synthase: metB.
  (S)-2-Aminobutanoate <=> 2-Oxobutanoate. (S)-2-Aminobutanoate + 2-Oxoglutarate <=> 2-Oxobutanoate + L-Glutamate (R10991, EC 2.6.1.42). Catalysed by branched-chain amino acid aminotransferase: GJT83_01010.
  Acyl-[acyl-carrier protein] + Malonyl-[acyl-carrier protein] <=> 3-Oxoacyl-[acyl-carrier protein] + CO2 + Acyl-carrier protein (R02768, EC 2.3.1.179). Catalysed by 3-oxoacyl-[acyl-carrier-protein] synthase II: fabF.

[Other genes on the map]
  cydX (GJT83_01110): cytochrome bd-I oxidase subunit CydX [K00424; EC 7.1.1.7]
  atpB (GJT83_02135): F0F1 ATP synthase subunit A [K02108]
  atpF (GJT83_02145): F0F1 ATP synthase subunit B [K02109]
  atpE (GJT83_02140): F0F1 ATP synthase subunit C [K02110]
  atpA (GJT83_02155): F0F1 ATP synthase subunit alpha [K02111; EC 7.1.2.2, 7.2.2.1]
  atpD (GJT83_02165): F0F1 ATP synthase subunit beta [K02112; EC 7.1.2.2, 7.2.2.1]
  GJT83_02150: F0F1 ATP synthase subunit delta [K02113]
  atpC (GJT83_02170): ATP synthase F1 subunit epsilon [K02114]
  atpG (GJT83_02160): ATP synthase F1 subunit gamma [K02115]
  mrdA (GJT83_01585): penicillin-binding protein 2 [K05515; EC 3.4.16.4]
  GJT83_00385: serine-type D-Ala-D-Ala carboxypeptidase [K07258; EC 3.4.16.4]

[Modules complete in this genome]
  Valine/isoleucine biosynthesis, pyruvate => valine / 2-oxobutanoate => isoleucine (M00019)
  Shikimate pathway, phosphoenolpyruvate + erythrose-4P => chorismate (M00022)
  Tryptophan biosynthesis, chorismate => tryptophan (M00023)
  Cytochrome bd ubiquinol oxidase (M00153)
  NADH:quinone oxidoreductase, prokaryotes (M00144)
  Glycolysis, core module involving three-carbon compounds (M00002)
  PRPP biosynthesis, ribose-5P => PRPP (M00005)
  Methionine biosynthesis, aspartate => homoserine => methionine (M00017)
  Threonine biosynthesis, aspartate => homoserine => threonine (M00018)
  F-type ATPase, prokaryotes and chloroplasts (M00157)
  Phosphate acetyltransferase-acetate kinase pathway, acetyl-CoA => acetate (M00579)
  Leucine biosynthesis, 2-oxoisovalerate => 2-oxoisocaproate (M00432)
  Fatty acid biosynthesis, elongation (M00083)
  Pyruvate oxidation, pyruvate => acetyl-CoA (M00307)
  Lipoic acid biosynthesis, plants and bacteria, octanoyl-ACP => dihydrolipoyl-E2/H (M00881)
